AGORA2 Actinobacillus pleuropneumoniae L20: Aminosugar metabolism
Organism: Actinobacillus pleuropneumoniae L20
15 reactions and 14 genes.

1. N-Acetylneuraminate lyase, EC 4.1.3.3
   N-acetylneuraminate → N-acetyl-D-mannosamine + Pyruvate  (cytosol)
   Genes: ((g.1403.peg.212)) or ((g.1403.peg.212))

2. N-Acetyl-D-Mannosamine Kinase, EC 2.7.1.60
   N-acetyl-D-mannosamine + ATP → N-acetyl-D-mannosamine 6-phosphate(2-) + ADP + H+  (cytosol)
   Genes: g.1403.peg.38

3. N-acetylmannosamine 6-phosphate epimerase, EC 5.1.3.9
   N-acetyl-D-mannosamine 6-phosphate(2-) ⇌ N-acetyl-D-glucosamine 6-phosphate(2-)  (cytosol)
   Genes: g.1403.peg.26

4. N-Acetylglucosamine-6-Phosphate Deacetylase, EC 3.5.1.25
   N-acetyl-D-glucosamine 6-phosphate(2-) + H2O → Acetate + D-Glucosamine 6-phosphate  (cytosol)
   Genes: g.1403.peg.544

5. Glucosamine-6-Phosphate Deaminase, EC 3.5.99.6
   D-Glucosamine 6-phosphate + H2O → D-Fructose 6-phosphate + Ammonium  (cytosol)
   Genes: g.1403.peg.325

6. Glutamine-Fructose-6-Phosphate Transaminase, EC 2.6.1.16
   D-Fructose 6-phosphate + L-glutamine → D-Glucosamine 6-phosphate + L-glutamate  (cytosol)
   Genes: 416269.6.1697.peg

7. UDP-N-acetyl-D-glucosamine 2-epimerase (Hydrolysis), EC 3.2.1.183, 5.1.3.14, 5.1.3.7
   H2O + UDP-N-acetyl-alpha-D-glucosamine(2-) ⇌ N-acetyl-D-mannosamine + H+ + UDP  (cytosol)
   Genes: g.1403.peg.762

8. Hexosaminidase, EC 3.2.1.52
   N,N-diacetylchitobiose + H2O ⇌ 2 N-acetyl-D-glucosamine  (cytosol)
   Genes: g.1403.peg.241

9. CMP Sialic Acid Synthase, EC 2.7.7.43
   N-acetylneuraminate + CTP → CMP-N-acetyl-beta-neuraminate(2-) + Diphosphate  (cytosol)
   Genes: g.1403.peg.234

10. UDP-N-Acetylglucosamine Diphosphorylase, EC 2.7.7.23
   N-Acetyl-D-glucosamine 1-phosphate + H+ + UTP → Diphosphate + UDP-N-acetyl-alpha-D-glucosamine(2-)  (cytosol)
   Genes: 416269.6.619_5_4.peg

11. UDP-N-acetylglucosamine 2-epimerase, EC 5.1.3.14
   UDP-N-acetyl-alpha-D-glucosamine(2-) ⇌ UDP-N-acetyl-D-mannosamine  (cytosol)
   Genes: g.1403.peg.762

12. UDP-N-Acetylglucosamine 4-Epimerase, EC 5.1.3.7
   UDP-N-acetyl-alpha-D-glucosamine(2-) ⇌ UDP-N-acetyl-D-galactosamine(2-)  (cytosol)
   Genes: g.1403.peg.340

13. UDP-N-acetylglucosamine acyltransferase, EC 2.3.1.129
   (R)-3-Hydroxytetradecanoyl-[acyl-carrier protein] + UDP-N-acetyl-alpha-D-glucosamine(2-) ⇌ acyl carrier protein + UDP-3-O-(3-hydroxytetradecanoyl)-N-acetylglucosamine  (cytosol)
   Genes: g.1403.peg.1927

14. UDP-N-acetylglucosamine 1-carboxyvinyltransferase (EC 2.5.1.7)
   Phosphoenolpyruvate + UDP-N-acetyl-alpha-D-glucosamine(2-) ⇌ phosphate + UDP-N-acetyl-3-O-(1-carboxyvinyl)-D-glucosamine  (cytosol)
   Genes: g.1403.peg.728

15. UDPgalactopyranose mutase, EC 5.4.99.9
   UDP-D-galactose(2-) → UDP-D-galacto-1,4-furanose  (cytosol)
   Genes: g.1403.peg.691

Genes: g.1403.peg.212, g.1403.peg.544, g.1403.peg.241, g.1403.peg.26, g.1403.peg.38, g.1403.peg.234, g.1403.peg.325, 416269.6.1697.peg, g.1403.peg.762, g.1403.peg.340, g.1403.peg.1927, g.1403.peg.728, 416269.6.619_5_4.peg, g.1403.peg.691